A KEGG organism pathway
Organism: Pseudoalteromonas sp. LC2018020214 (Prokaryotes > Bacteria > other Gammaproteobacteria > Pseudoalteromonas)
The steps and any description are KEGG's general ones. This genome's genes are matched to them by orthology.

## Reaction sequence 1
1) L-Glutamate => L-Glutamyl-tRNA(Glu). tRNA(Glu) + L-Glutamate + ATP <=> L-Glutamyl-tRNA(Glu) + Diphosphate + AMP (R05578, EC 6.1.1.17). Catalysed by glutamyl-tRNA synthetase: JG479_03805.
2) L-Glutamyl-tRNA(Glu) => (S)-4-Amino-5-oxopentanoate. L-Glutamyl-tRNA(Glu) + NADPH + H+ <=> (S)-4-Amino-5-oxopentanoate + tRNA(Glu) + NADP+ (R04109, EC 1.2.1.70). Catalysed by glutamyl-tRNA reductase: hemA (JG479_10735).
3) (S)-4-Amino-5-oxopentanoate => 5-Aminolevulinate. 5-Aminolevulinate <=> (S)-4-Amino-5-oxopentanoate (R02272, EC 5.4.3.8). Catalysed by glutamate-1-semialdehyde 2,1-aminomutase: hemL (JG479_12205).
4) 5-Aminolevulinate => Porphobilinogen. 2 5-Aminolevulinate <=> Porphobilinogen + 2 H2O (R00036, EC 4.2.1.24). Catalysed by porphobilinogen synthase: hemB (JG479_00455).
5) Porphobilinogen => Hydroxymethylbilane. 4 Porphobilinogen + H2O <=> Hydroxymethylbilane + 4 Ammonia (R00084, EC 2.5.1.61). Catalysed by hydroxymethylbilane synthase: hemC (JG479_15995).
6) Hydroxymethylbilane => Uroporphyrinogen III. Hydroxymethylbilane <=> Uroporphyrinogen III + H2O (R03165, EC 4.2.1.75). Catalysed by uroporphyrinogen III methyltransferase / synthase: JG479_15990.
7) Uroporphyrinogen III => Coproporphyrinogen III. Uroporphyrinogen III <=> Coproporphyrinogen III + 4 CO2 (R03197, EC 4.1.1.37). Catalysed by uroporphyrinogen decarboxylase: hemE (JG479_00680).
8) Coproporphyrinogen III => Protoporphyrinogen IX. Coproporphyrinogen III + Oxygen <=> Protoporphyrinogen IX + 2 CO2 + 2 H2O (R03220, EC 1.3.3.3). Catalysed by coproporphyrinogen III oxidase: hemF (JG479_00145). Alternatively: Coproporphyrinogen III + 2 S-Adenosyl-L-methionine <=> Protoporphyrinogen IX + 2 CO2 + 2 L-Methionine + 2 5'-Deoxyadenosine (R06895, EC 1.3.98.3). Catalysed by oxygen-independent coproporphyrinogen III oxidase: hemN (JG479_01625).
9) Protoporphyrinogen IX => Protoporphyrin. Protoporphyrinogen IX + 3 Acceptor <=> Protoporphyrin + 3 Reduced acceptor (R12605, EC 1.3.99.-). Catalysed by protoporphyrinogen IX oxidase: JG479_12195.
10) Protoporphyrin => Heme. Protoporphyrin + Fe2+ <=> Heme + 2 H+ (R00310, EC 4.98.1.1). Catalysed by protoporphyrin/coproporphyrin ferrochelatase: JG479_19715.

## Reaction sequence 2
1) L-Glutamyl-tRNA(Glu) => (S)-4-Amino-5-oxopentanoate. Reaction R04109 (hemA), as in step 2 of reaction sequence 1.
2) (S)-4-Amino-5-oxopentanoate => 5-Aminolevulinate. Reaction R02272 (hemL), as in step 3 of reaction sequence 1.
3) 5-Aminolevulinate => Porphobilinogen. Reaction R00036 (hemB), as in step 4 of reaction sequence 1.
4) Porphobilinogen => Hydroxymethylbilane. Reaction R00084 (hemC), as in step 5 of reaction sequence 1.
5) Hydroxymethylbilane => Uroporphyrinogen III. Reaction R03165 (JG479_15990), as in step 6 of reaction sequence 1.
6) Uroporphyrinogen III => Precorrin 2. 2 S-Adenosyl-L-methionine + Uroporphyrinogen III <=> 2 S-Adenosyl-L-homocysteine + Precorrin 2 (R03194, EC 2.1.1.107). Catalysed by uroporphyrin-III C-methyltransferase / precorrin-2 dehydrogenase / sirohydrochlorin ferrochelatase: cobA (JG479_01195); uroporphyrin-III C-methyltransferase: cobA (JG479_09110); uroporphyrinogen III methyltransferase / synthase: JG479_15990.
7) Precorrin 2 => Sirohydrochlorin. Precorrin 2 + NAD+ <=> Sirohydrochlorin + NADH + H+ (R03947, EC 1.3.1.76). Catalysed by uroporphyrin-III C-methyltransferase / precorrin-2 dehydrogenase / sirohydrochlorin ferrochelatase: cobA.
8) Sirohydrochlorin => Siroheme. Siroheme + 2 H+ <=> Fe2+ + Sirohydrochlorin (R02864, EC 4.99.1.4). Catalysed by uroporphyrin-III C-methyltransferase / precorrin-2 dehydrogenase / sirohydrochlorin ferrochelatase: cobA.

## Further reactions
  Cob(II)yrinate a,c diamide => Adenosyl cobyrinate a,c diamide. 2 ATP + 2 Cob(II)yrinate a,c diamide + [Reduced NADPH---hemoprotein reductase] <=> 2 Triphosphate + 2 Adenosyl cobyrinate a,c diamide + [Oxidized NADPH---hemoprotein reductase] (R12184, EC 2.5.1.17). Catalysed by cob(I)alamin adenosyltransferase: cobO (JG479_13730).
  Adenosyl cobyrinate a,c diamide => Adenosyl cobyrinate hexaamide. Adenosyl cobyrinate a,c diamide + 4 L-Glutamine + 4 ATP + 4 H2O <=> Adenosyl cobyrinate hexaamide + 4 L-Glutamate + 4 Orthophosphate + 4 ADP (R05225, EC 6.3.5.10). Catalysed by adenosylcobyric acid synthase: JG479_13735.
  Adenosyl cobyrinate hexaamide => Adenosyl cobinamide. ATP + Adenosyl cobyrinate hexaamide + (R)-1-Aminopropan-2-ol <=> ADP + Orthophosphate + Adenosyl cobinamide (R07302, EC 6.3.1.10). Catalysed by adenosylcobinamide-phosphate synthase: ampE (JG479_13455).
  Adenosyl cobyrinate hexaamide => Adenosyl cobinamide phosphate. Adenosyl cobyrinate hexaamide + D-1-Aminopropan-2-ol O-phosphate + ATP <=> Adenosyl cobinamide phosphate + ADP + Orthophosphate (R06529, EC 6.3.1.10). Catalysed by adenosylcobinamide-phosphate synthase: ampE.
  Coproporphyrin III => Fe-coproporphyrin III. Fe-coproporphyrin III + 2 H+ <=> Coproporphyrin III + Fe2+ (R11329, EC 4.99.1.9). Catalysed by protoporphyrin/coproporphyrin ferrochelatase: JG479_19715.
  Cob(I)yrinate a,c diamide => Adenosyl cobyrinate a,c diamide. Cob(I)yrinate a,c diamide + ATP <=> Adenosyl cobyrinate a,c diamide + Triphosphate (R05220, EC 2.5.1.17). Catalysed by cob(I)alamin adenosyltransferase: cobO.
  Uroporphyrinogen I => Coproporphyrinogen I. Uroporphyrinogen I <=> Coproporphyrinogen I + 4 CO2 (R04972, EC 4.1.1.37). Catalysed by uroporphyrinogen decarboxylase: hemE.
  Fe2+ => Fe3+. Oxygen + 4 Fe2+ + 4 H+ <=> 4 Fe3+ + 2 H2O (R00078, EC 1.16.3.1). Catalysed by bacterioferritin: bfr (JG479_18310), bfr (JG479_18315).
  Heme => Heme O. Heme + H2O + trans,trans-Farnesyl diphosphate <=> Heme O + Diphosphate (R07411, EC 2.5.1.141). Catalysed by heme o synthase: JG479_12070, JG479_15750.
  Heme O => Heme A. Heme O + H2O + 2 Acceptor <=> Heme A + 2 Reduced acceptor (R07412, EC 1.17.99.9). Catalysed by heme a synthase: JG479_15755.
  Heme => Biliverdin-IX-delta + Fe2+. Heme + 3 Reduced acceptor + 3 Oxygen <=> Biliverdin-IX-delta + CO + Fe2+ + 3 Acceptor + 3 H2O (R11816, EC 1.14.99.58). Catalysed by heme oxygenase (biliverdin-IX-beta and delta-forming): JG479_16645.
  Heme => Biliverdin-IX-beta + Fe2+. Heme + 3 Reduced acceptor + 3 Oxygen <=> Biliverdin-IX-beta + CO + Fe2+ + 3 Acceptor + 3 H2O (R11817, EC 1.14.99.58). Catalysed by heme oxygenase (biliverdin-IX-beta and delta-forming): JG479_16645.
  Cob(I)alamin => Cobamide coenzyme. ATP + Cob(I)alamin <=> Triphosphate + Cobamide coenzyme (R01492, EC 2.5.1.17). Catalysed by cob(I)alamin adenosyltransferase: cobO.
  Cobinamide => Adenosyl cobinamide. ATP + Cobinamide <=> Triphosphate + Adenosyl cobinamide (R07268, EC 2.5.1.17). Catalysed by cob(I)alamin adenosyltransferase: cobO.

The pathway described above: Porphyrin metabolism - Pseudoalteromonas sp. LC2018020214
KEGG pathway pslc00860
Class: Metabolism > Metabolism of cofactors and vitamins

## Modules complete in this genome
  Heme biosynthesis, plants and bacteria, glutamate => heme (M00121)
  Siroheme biosynthesis, glutamyl-tRNA => siroheme (M00846)
